Lysine biosynthesis in an organism or community that the file does not name
Subsystem of SRR9220337.asm1 (Gibbons-Lab/2021_microbiome_course_data), a genome-scale metabolic model of an organism or community that the file does not name. It holds 6 reactions and 5 genes.
The model file names no subsystems; reactions are grouped by the subsystem or pathway that their identifiers have in BiGG, VMH, KEGG or MetaCyc, so a group may be only a fragment of its pathway.

1. Dihydrodipicolinate reductase (NADH) reversible, EC 1.3.1.26
   2,3-Dihydrodipicolinate + H+ + Nicotinamide adenine dinucleotide - reduced => Nicotinamide adenine dinucleotide + 2,3,4,5-Tetrahydrodipicolinate  (cytosol)
   Genes: k141_624_16
   MetaNetX MNXR134417

2. L-2,3,4,5-tetrahydrodipicolinate N2-acetyltransferase, EC 2.3.1.-, 2.3.1.89
   Acetyl-CoA + H2O + 2,3,4,5-Tetrahydrodipicolinate <=> Coenzyme A + N-Acetyl-L-2-amino-6-oxopimelate  (cytosol)
   Genes: k141_678_23
   Rhea 13085, 13086; KEGG R04364; MetaNetX MNXR95864

3. E N-acetyl-L,L-diaminopimelate aminotransferase, EC 2.6.1.-
   L-Glutamate + N-Acetyl-L-2-amino-6-oxopimelate <=> 2-Oxoglutarate + N6-Acetyl-LL-2,6-diaminoheptanedioate  (cytosol)
   Genes: k141_103_22
   Rhea 25315, 25316; KEGG R04467; MetaNetX MNXR95434

4. AACT
   Acetyl-CoA + 2-Oxoglutarate + H2O + 2 H+ <=> Coenzyme A + 2 Hydroxybutane 1 2 4 tricarboxylate C7H7O7  (cytosol)
   Genes: k141_624_58

5. N-acetyl-L,L-diaminopimelate deacetylase, EC 3.5.1.47
   H2O + N6-Acetyl-LL-2,6-diaminoheptanedioate <=> LL-2,6-Diaminoheptanedioate + Acetate  (cytosol)
   Genes: k141_815_35
   Rhea 20405, 20406; KEGG R02733; MetaNetX MNXR97140

6. HICITD
   Homoisocitrate C7H7O7 + Nicotinamide adenine dinucleotide <=> 2 Oxoadipate + CO2 + 3 H+ + Nicotinamide adenine dinucleotide - reduced  (cytosol)
   Genes: k141_624_58